One subsystem of EintestinalisATCC50506 (maureencarey/paradigm), a genome-scale metabolic model of an organism or community that the file does not name: 56 reactions and 5 genes.
The model file names no subsystems; reactions are grouped by the subsystem or pathway that their identifiers have in BiGG, VMH, KEGG or MetaCyc, so a group may be only a fragment of its pathway.

1. Alcohol dehydrogenase  glycerol  NADP, EC 1.1.1.2, 1.1.1.372, 1.1.1.72, 1.1.1.21
   D-Glyceraldehyde + H+ + NADPH -> Glycerol + NADP+  (cytoplasm)
   Genes: Eint_010880-t26_1-p1
   Rhea 23593, 23592; KEGG R01041; MetaNetX MNXR95711

2. Acyl-CoA: diacylglycerol acyltransferase (16:0)
   1,2-Diacyl-sn-glycerol (1,2-di-(11Z)-octadecenoyl, 18:1(11Z)/18:1(11Z)) + Palmitoyl-CoA (n-C16:0CoA) -> CoA + Triacylglycerol (18:1(11Z)/18:1(11Z)/16:0)  (cytoplasm)
   Genes: Eint_100250-t26_1-p1
   MetaNetX MNXR95338

3. Long-chain acyl-CoA synthetase (18:1(11Z))
   ATP + CoA + Octadecenoate (n-C18:1) -> AMP + (11Z)-octadecenoyl-coa + Diphosphate  (cytoplasm)
   Genes: Eint_100850-t26_1-p1
   MetaNetX MNXR99169

4. Acyl-CoA: diacylglycerol acyltransferase (18:1(11Z))
   1,2-Diacyl-sn-glycerol (1-hexadecanoyl,2-(11Z)-octadecenoyl, 16:0/18:1(11Z)) + (11Z)-octadecenoyl-coa -> CoA + Triacylglycerol (16:0/18:1(11Z)/18:1(11Z))  (cytoplasm)
   Genes: Eint_100250-t26_1-p1
   MetaNetX MNXR95322

5. Acyl-CoA: diacylglycerol acyltransferase (18:1(11Z))
   1,2-Diacyl-sn-glycerol (1-octadecanoyl,2-(9Z)-octadecenoyl, 18:0/18:1(9Z)) + (11Z)-octadecenoyl-coa -> CoA + Triacylglycerol (18:0/18:1(9Z)/18:1(11Z))  (cytoplasm)
   Genes: Eint_100250-t26_1-p1
   MetaNetX MNXR95334

6. Acyl-CoA: diacylglycerol acyltransferase (18:1(11Z))
   1,2-Diacyl-sn-glycerol (1-(11Z)-octadecenoyl,2-(9Z)-octadecenoyl, 18:1(11Z)/18:1(9Z)) + (11Z)-octadecenoyl-coa -> CoA + Triacylglycerol (18:1(11Z)/18:1(9Z)/18:1(11Z))  (cytoplasm)
   Genes: Eint_100250-t26_1-p1
   MetaNetX MNXR95346

7. Acyl-CoA: diacylglycerol acyltransferase (18:1(11Z))
   1,2-Diacyl-sn-glycerol (1,2-di-(9Z)-octadecenoyl, 18:1(9Z)/18:1(9Z)) + (11Z)-octadecenoyl-coa -> CoA + Triacylglycerol (18:1(9Z)/18:1(9Z)/18:1(11Z))  (cytoplasm)
   Genes: Eint_100250-t26_1-p1
   MetaNetX MNXR95358

8. Acyl-CoA: diacylglycerol acyltransferase (18:1(11Z))
   1,2-Diacyl-sn-glycerol (1-hexadecanoyl,2-(9Z)-octadecenoyl, 16:0/18:1(9Z)) + (11Z)-octadecenoyl-coa -> CoA + Triacylglycerol (16:0/18:1(9Z)/18:1(11Z))  (cytoplasm)
   Genes: Eint_100250-t26_1-p1
   MetaNetX MNXR95328

9. Glycerol-3-phosphate: acyl-coa acyltransferase (18:1(11Z))
   Glycerol 3-phosphate + (11Z)-octadecenoyl-coa -> 1-octadec-11-enoyl-sn-glycerol 3-phosphate + CoA  (cytoplasm)
   Genes: Eint_100260-t26_1-p1
   MetaNetX MNXR99865

10. Acyl-CoA: diacylglycerol acyltransferase (18:1(11Z))
   1,2-Diacyl-sn-glycerol (1,2-di-(11Z)-octadecenoyl, 18:1(11Z)/18:1(11Z)) + (11Z)-octadecenoyl-coa -> CoA + Triacylglycerol (18:1(11Z)/18:1(11Z)/18:1(11Z))  (cytoplasm)
   Genes: Eint_100250-t26_1-p1
   MetaNetX MNXR95340

11. Acyl-CoA: diacylglycerol acyltransferase (18:1(11Z))
   1,2-Diacyl-sn-glycerol (1-(9Z)-octadecenoyl,2-(11Z)-octadecenoyl, 18:1(9Z)/18:1(11Z)) + (11Z)-octadecenoyl-coa -> CoA + Triacylglycerol (18:1(9Z)/18:1(11Z)/18:1(11Z))  (cytoplasm)
   Genes: Eint_100250-t26_1-p1
   MetaNetX MNXR95352

12. Acyl-CoA: diacylglycerol acyltransferase (18:3(5Z,9Z,12Z))
   1,2-Diacyl-sn-glycerol (1-hexadecanoyl,2-(11Z)-octadecenoyl, 16:0/18:1(11Z)) + Pinolenyl-coa -> CoA + Triacylglycerol (16:0/18:1(11Z)/18:3(5Z,9Z,12Z))  (cytoplasm)
   Genes: Eint_100250-t26_1-p1
   MetaNetX MNXR95324

13. Glycerol-3-phosphate: acyl-coa acyltransferase (16:0), EC 2.3.1.15
   Glycerol 3-phosphate + Palmitoyl-CoA (n-C16:0CoA) -> 1-hexadecanoyl-sn-glycerol 3-phosphate + CoA  (cytoplasm)
   Genes: Eint_100260-t26_1-p1
   MetaNetX MNXR99858

14. Acyl-CoA: diacylglycerol acyltransferase (18:4(5Z,9Z,12Z,15Z))
   1,2-Diacyl-sn-glycerol (1-hexadecanoyl,2-(11Z)-octadecenoyl, 16:0/18:1(11Z)) + Coniferonyl-coa -> CoA + Triacylglycerol (16:0/18:1(11Z)/18:4(5Z,9Z,12Z,15Z))  (cytoplasm)
   Genes: Eint_100250-t26_1-p1
   MetaNetX MNXR95325

15. Acyl-CoA: diacylglycerol acyltransferase (18:4(5Z,9Z,12Z,15Z))
   1,2-Diacyl-sn-glycerol (1,2-di-(11Z)-octadecenoyl, 18:1(11Z)/18:1(11Z)) + Coniferonyl-coa -> CoA + Triacylglycerol (18:1(11Z)/18:1(11Z)/18:4(5Z,9Z,12Z,15Z))  (cytoplasm)
   Genes: Eint_100250-t26_1-p1
   MetaNetX MNXR95343

16. Long-chain acyl-CoA synthetase (18:1(9Z))
   ATP + CoA + Octadecenoate (18:1(9Z)) -> AMP + (9Z)-octadecenoyl-coa + Diphosphate  (cytoplasm)
   Genes: Eint_100850-t26_1-p1
   MetaNetX MNXR99172

17. Acyl-CoA: diacylglycerol acyltransferase (18:1(9Z))
   1,2-Diacyl-sn-glycerol (1-hexadecanoyl,2-(11Z)-octadecenoyl, 16:0/18:1(11Z)) + (9Z)-octadecenoyl-coa -> CoA + Triacylglycerol (16:0/18:1(11Z)/18:1(9Z))  (cytoplasm)
   Genes: Eint_100250-t26_1-p1
   MetaNetX MNXR95323

18. Acyl-CoA: diacylglycerol acyltransferase (18:1(9Z))
   1,2-Diacyl-sn-glycerol (1-(11Z)-octadecenoyl,2-(9Z)-octadecenoyl, 18:1(11Z)/18:1(9Z)) + (9Z)-octadecenoyl-coa -> CoA + Triacylglycerol (18:1(11Z)/18:1(9Z)/18:1(9Z))  (cytoplasm)
   Genes: Eint_100250-t26_1-p1
   MetaNetX MNXR95347

19. Acyl-CoA: diacylglycerol acyltransferase (18:1(9Z))
   1,2-Diacyl-sn-glycerol (1,2-di-(9Z)-octadecenoyl, 18:1(9Z)/18:1(9Z)) + (9Z)-octadecenoyl-coa -> CoA + Triacylglycerol (18:1(9Z)/18:1(9Z)/18:1(9Z))  (cytoplasm)
   Genes: Eint_100250-t26_1-p1
   MetaNetX MNXR95359

20. Acyl-CoA: diacylglycerol acyltransferase (18:1(9Z))
   1,2-Diacyl-sn-glycerol (1-hexadecanoyl,2-(9Z)-octadecenoyl, 16:0/18:1(9Z)) + (9Z)-octadecenoyl-coa -> CoA + Triacylglycerol (16:0/18:1(9Z)/18:1(9Z))  (cytoplasm)
   Genes: Eint_100250-t26_1-p1
   MetaNetX MNXR95329

21. Acyl-CoA: diacylglycerol acyltransferase (18:1(9Z))
   1,2-Diacyl-sn-glycerol (1-(9Z)-octadecenoyl,2-(11Z)-octadecenoyl, 18:1(9Z)/18:1(11Z)) + (9Z)-octadecenoyl-coa -> CoA + Triacylglycerol (18:1(9Z)/18:1(11Z)/18:1(9Z))  (cytoplasm)
   Genes: Eint_100250-t26_1-p1
   MetaNetX MNXR95353

22. Acyl-CoA: diacylglycerol acyltransferase (18:1(9Z))
   1,2-Diacyl-sn-glycerol (1-octadecanoyl,2-(9Z)-octadecenoyl, 18:0/18:1(9Z)) + (9Z)-octadecenoyl-coa -> CoA + Triacylglycerol (18:0/18:1(9Z)/18:1(9Z))  (cytoplasm)
   Genes: Eint_100250-t26_1-p1
   MetaNetX MNXR95335

23. Acyl-CoA: diacylglycerol acyltransferase (18:1(9Z))
   1,2-Diacyl-sn-glycerol (1,2-di-(11Z)-octadecenoyl, 18:1(11Z)/18:1(11Z)) + (9Z)-octadecenoyl-coa -> CoA + Triacylglycerol (18:1(11Z)/18:1(11Z)/18:1(9Z))  (cytoplasm)
   Genes: Eint_100250-t26_1-p1
   MetaNetX MNXR95341

24. Glycerol-3-phosphate: acyl-coa acyltransferase (18:1(9Z))
   Glycerol 3-phosphate + (9Z)-octadecenoyl-coa -> 1-octadec-9-enoyl-sn-glycerol 3-phosphate + CoA  (cytoplasm)
   Genes: Eint_100260-t26_1-p1
   MetaNetX MNXR99863

25. Acyl-CoA: diacylglycerol acyltransferase (16:0)
   1,2-Diacyl-sn-glycerol (1-hexadecanoyl,2-(11Z)-octadecenoyl, 16:0/18:1(11Z)) + Palmitoyl-CoA (n-C16:0CoA) -> CoA + Triacylglycerol (16:0/18:1(11Z)/16:0)  (cytoplasm)
   Genes: Eint_100250-t26_1-p1
   MetaNetX MNXR95320

26. Acyl-CoA: diacylglycerol acyltransferase (18:3(5Z,9Z,12Z))
   1,2-Diacyl-sn-glycerol (1,2-di-(11Z)-octadecenoyl, 18:1(11Z)/18:1(11Z)) + Pinolenyl-coa -> CoA + Triacylglycerol (18:1(11Z)/18:1(11Z)/18:3(5Z,9Z,12Z))  (cytoplasm)
   Genes: Eint_100250-t26_1-p1
   MetaNetX MNXR95342

27. Long-chain acyl-CoA synthetase (18:0)
   ATP + CoA + Octadecanoate (n-C18:0) -> AMP + Octadecanoyl-coa + Diphosphate  (cytoplasm)
   Genes: Eint_100850-t26_1-p1
   MetaNetX MNXR99165

28. Acyl-CoA: diacylglycerol acyltransferase (18:0)
   1,2-Diacyl-sn-glycerol (1-hexadecanoyl,2-(11Z)-octadecenoyl, 16:0/18:1(11Z)) + Octadecanoyl-coa -> CoA + Triacylglycerol (16:0/18:1(11Z)/18:0)  (cytoplasm)
   Genes: Eint_100250-t26_1-p1
   MetaNetX MNXR95321

29. Acyl-CoA: diacylglycerol acyltransferase (18:0)
   1,2-Diacyl-sn-glycerol (1-hexadecanoyl,2-(9Z)-octadecenoyl, 16:0/18:1(9Z)) + Octadecanoyl-coa -> CoA + Triacylglycerol (16:0/18:1(9Z)/18:0)  (cytoplasm)
   Genes: Eint_100250-t26_1-p1
   MetaNetX MNXR95327

30. Glycerol-3-phosphate: acyl-coa acyltransferase (18:0)
   Glycerol 3-phosphate + Octadecanoyl-coa -> 1-octadecanoyl-sn-glycerol 3-phosphate + CoA  (cytoplasm)
   Genes: Eint_100260-t26_1-p1
   MetaNetX MNXR99861

31. Acyl-CoA: diacylglycerol acyltransferase (18:0)
   1,2-Diacyl-sn-glycerol (1,2-di-(9Z)-octadecenoyl, 18:1(9Z)/18:1(9Z)) + Octadecanoyl-coa -> CoA + Triacylglycerol (18:1(9Z)/18:1(9Z)/18:0)  (cytoplasm)
   Genes: Eint_100250-t26_1-p1
   MetaNetX MNXR95357

32. Acyl-CoA: diacylglycerol acyltransferase (18:0)
   1,2-Diacyl-sn-glycerol (1,2-di-(11Z)-octadecenoyl, 18:1(11Z)/18:1(11Z)) + Octadecanoyl-coa -> CoA + Triacylglycerol (18:1(11Z)/18:1(11Z)/18:0)  (cytoplasm)
   Genes: Eint_100250-t26_1-p1
   MetaNetX MNXR95339

33. Acyl-CoA: diacylglycerol acyltransferase (18:0)
   1,2-Diacyl-sn-glycerol (1-(11Z)-octadecenoyl,2-(9Z)-octadecenoyl, 18:1(11Z)/18:1(9Z)) + Octadecanoyl-coa -> CoA + Triacylglycerol (18:1(11Z)/18:1(9Z)/18:0)  (cytoplasm)
   Genes: Eint_100250-t26_1-p1
   MetaNetX MNXR95345

34. Acyl-CoA: diacylglycerol acyltransferase (18:0)
   1,2-Diacyl-sn-glycerol (1-(9Z)-octadecenoyl,2-(11Z)-octadecenoyl, 18:1(9Z)/18:1(11Z)) + Octadecanoyl-coa -> CoA + Triacylglycerol (18:1(9Z)/18:1(11Z)/18:0)  (cytoplasm)
   Genes: Eint_100250-t26_1-p1
   MetaNetX MNXR95351

35. Acyl-CoA: diacylglycerol acyltransferase (18:0)
   1,2-Diacyl-sn-glycerol (1-octadecanoyl,2-(9Z)-octadecenoyl, 18:0/18:1(9Z)) + Octadecanoyl-coa -> CoA + Triacylglycerol (18:0/18:1(9Z)/18:0)  (cytoplasm)
   Genes: Eint_100250-t26_1-p1
   MetaNetX MNXR95333

36. Phosphatidate phosphatase (18:1(9Z)/18:1(11Z))
   H2O + 1-(9Z)-octadecenoyl,2-(11Z)-octadecenoyl-sn-glycerol 3-phosphate -> 1,2-Diacyl-sn-glycerol (1-(9Z)-octadecenoyl,2-(11Z)-octadecenoyl, 18:1(9Z)/18:1(11Z)) + Phosphate  (cytoplasm)
   MetaNetX MNXR102361

37. Acyl-CoA: diacylglycerol acyltransferase (18:4(5Z,9Z,12Z,15Z))
   1,2-Diacyl-sn-glycerol (1-(9Z)-octadecenoyl,2-(11Z)-octadecenoyl, 18:1(9Z)/18:1(11Z)) + Coniferonyl-coa -> CoA + Triacylglycerol (18:1(9Z)/18:1(11Z)/18:4(5Z,9Z,12Z,15Z))  (cytoplasm)
   Genes: Eint_100250-t26_1-p1
   MetaNetX MNXR95355

38. Acyl-CoA: diacylglycerol acyltransferase (18:3(5Z,9Z,12Z))
   1,2-Diacyl-sn-glycerol (1-(9Z)-octadecenoyl,2-(11Z)-octadecenoyl, 18:1(9Z)/18:1(11Z)) + Pinolenyl-coa -> CoA + Triacylglycerol (18:1(9Z)/18:1(11Z)/18:3(5Z,9Z,12Z))  (cytoplasm)
   Genes: Eint_100250-t26_1-p1
   MetaNetX MNXR95354

39. Acyl-CoA: diacylglycerol acyltransferase (16:0)
   1,2-Diacyl-sn-glycerol (1-(9Z)-octadecenoyl,2-(11Z)-octadecenoyl, 18:1(9Z)/18:1(11Z)) + Palmitoyl-CoA (n-C16:0CoA) -> CoA + Triacylglycerol (18:1(9Z)/18:1(11Z)/16:0)  (cytoplasm)
   Genes: Eint_100250-t26_1-p1
   MetaNetX MNXR95350

40. Phosphatidate phosphatase (18:0/18:1(9Z))
   H2O + 1-octadecanoyl,2-(9Z)-octadecenoyl-sn-glycerol 3-phosphate -> 1,2-Diacyl-sn-glycerol (1-octadecanoyl,2-(9Z)-octadecenoyl, 18:0/18:1(9Z)) + Phosphate  (cytoplasm)
   MetaNetX MNXR102355

41. Acyl-CoA: diacylglycerol acyltransferase (18:4(5Z,9Z,12Z,15Z))
   1,2-Diacyl-sn-glycerol (1-octadecanoyl,2-(9Z)-octadecenoyl, 18:0/18:1(9Z)) + Coniferonyl-coa -> CoA + Triacylglycerol (18:0/18:1(9Z)/18:4(5Z,9Z,12Z,15Z))  (cytoplasm)
   Genes: Eint_100250-t26_1-p1
   MetaNetX MNXR95337

42. Acyl-CoA: diacylglycerol acyltransferase (16:0)
   1,2-Diacyl-sn-glycerol (1-octadecanoyl,2-(9Z)-octadecenoyl, 18:0/18:1(9Z)) + Palmitoyl-CoA (n-C16:0CoA) -> CoA + Triacylglycerol (18:0/18:1(9Z)/16:0)  (cytoplasm)
   Genes: Eint_100250-t26_1-p1
   MetaNetX MNXR95332

43. Acyl-CoA: diacylglycerol acyltransferase (18:3(5Z,9Z,12Z))
   1,2-Diacyl-sn-glycerol (1-octadecanoyl,2-(9Z)-octadecenoyl, 18:0/18:1(9Z)) + Pinolenyl-coa -> CoA + Triacylglycerol (18:0/18:1(9Z)/18:3(5Z,9Z,12Z))  (cytoplasm)
   Genes: Eint_100250-t26_1-p1
   MetaNetX MNXR95336

44. Phosphatidate phosphatase (16:0/18:1(9Z))
   H2O + 1-hexadecanoyl,2-(9Z)-octadecenoyl-sn-glycerol 3-phosphate -> 1,2-Diacyl-sn-glycerol (1-hexadecanoyl,2-(9Z)-octadecenoyl, 16:0/18:1(9Z)) + Phosphate  (cytoplasm)
   MetaNetX MNXR102352

45. Acyl-CoA: diacylglycerol acyltransferase (18:3(5Z,9Z,12Z))
   1,2-Diacyl-sn-glycerol (1-hexadecanoyl,2-(9Z)-octadecenoyl, 16:0/18:1(9Z)) + Pinolenyl-coa -> CoA + Triacylglycerol (16:0/18:1(9Z)/18:3(5Z,9Z,12Z))  (cytoplasm)
   Genes: Eint_100250-t26_1-p1
   MetaNetX MNXR95330

46. Acyl-CoA: diacylglycerol acyltransferase (18:4(5Z,9Z,12Z,15Z))
   1,2-Diacyl-sn-glycerol (1-hexadecanoyl,2-(9Z)-octadecenoyl, 16:0/18:1(9Z)) + Coniferonyl-coa -> CoA + Triacylglycerol (16:0/18:1(9Z)/18:4(5Z,9Z,12Z,15Z))  (cytoplasm)
   Genes: Eint_100250-t26_1-p1
   MetaNetX MNXR95331

47. Acyl-CoA: diacylglycerol acyltransferase (16:0)
   1,2-Diacyl-sn-glycerol (1-hexadecanoyl,2-(9Z)-octadecenoyl, 16:0/18:1(9Z)) + Palmitoyl-CoA (n-C16:0CoA) -> CoA + Triacylglycerol (16:0/18:1(9Z)/16:0)  (cytoplasm)
   Genes: Eint_100250-t26_1-p1
   MetaNetX MNXR95326

48. Phosphatidate phosphatase (18:1(9Z)/18:1(9Z))
   H2O + 1,2-di-(9Z)-octadecenoyl-sn-glycerol 3-phosphate -> 1,2-Diacyl-sn-glycerol (1,2-di-(9Z)-octadecenoyl, 18:1(9Z)/18:1(9Z)) + Phosphate  (cytoplasm)
   MetaNetX MNXR102362

49. Acyl-CoA: diacylglycerol acyltransferase (18:3(5Z,9Z,12Z))
   1,2-Diacyl-sn-glycerol (1,2-di-(9Z)-octadecenoyl, 18:1(9Z)/18:1(9Z)) + Pinolenyl-coa -> CoA + Triacylglycerol (18:1(9Z)/18:1(9Z)/18:3(5Z,9Z,12Z))  (cytoplasm)
   Genes: Eint_100250-t26_1-p1
   MetaNetX MNXR95360

50. Acyl-CoA: diacylglycerol acyltransferase (16:0)
   1,2-Diacyl-sn-glycerol (1,2-di-(9Z)-octadecenoyl, 18:1(9Z)/18:1(9Z)) + Palmitoyl-CoA (n-C16:0CoA) -> CoA + Triacylglycerol (18:1(9Z)/18:1(9Z)/16:0)  (cytoplasm)
   Genes: Eint_100250-t26_1-p1
   MetaNetX MNXR95356

51. Acyl-CoA: diacylglycerol acyltransferase (18:4(5Z,9Z,12Z,15Z))
   1,2-Diacyl-sn-glycerol (1,2-di-(9Z)-octadecenoyl, 18:1(9Z)/18:1(9Z)) + Coniferonyl-coa -> CoA + Triacylglycerol (18:1(9Z)/18:1(9Z)/18:4(5Z,9Z,12Z,15Z))  (cytoplasm)
   Genes: Eint_100250-t26_1-p1
   MetaNetX MNXR95361

52. Phosphatidate phosphatase (18:1(11Z)/18:1(9Z))
   H2O + 1-(11Z)-octadecenoyl,2-(9Z)-octadecenoyl-sn-glycerol 3-phosphate -> 1,2-Diacyl-sn-glycerol (1-(11Z)-octadecenoyl,2-(9Z)-octadecenoyl, 18:1(11Z)/18:1(9Z)) + Phosphate  (cytoplasm)
   MetaNetX MNXR102358

53. Acyl-CoA: diacylglycerol acyltransferase (18:4(5Z,9Z,12Z,15Z))
   1,2-Diacyl-sn-glycerol (1-(11Z)-octadecenoyl,2-(9Z)-octadecenoyl, 18:1(11Z)/18:1(9Z)) + Coniferonyl-coa -> CoA + Triacylglycerol (18:1(11Z)/18:1(9Z)/18:4(5Z,9Z,12Z,15Z))  (cytoplasm)
   Genes: Eint_100250-t26_1-p1
   MetaNetX MNXR95349

54. Acyl-CoA: diacylglycerol acyltransferase (18:3(5Z,9Z,12Z))
   1,2-Diacyl-sn-glycerol (1-(11Z)-octadecenoyl,2-(9Z)-octadecenoyl, 18:1(11Z)/18:1(9Z)) + Pinolenyl-coa -> CoA + Triacylglycerol (18:1(11Z)/18:1(9Z)/18:3(5Z,9Z,12Z))  (cytoplasm)
   Genes: Eint_100250-t26_1-p1
   MetaNetX MNXR95348

55. Acyl-CoA: diacylglycerol acyltransferase (16:0)
   1,2-Diacyl-sn-glycerol (1-(11Z)-octadecenoyl,2-(9Z)-octadecenoyl, 18:1(11Z)/18:1(9Z)) + Palmitoyl-CoA (n-C16:0CoA) -> CoA + Triacylglycerol (18:1(11Z)/18:1(9Z)/16:0)  (cytoplasm)
   Genes: Eint_100250-t26_1-p1
   MetaNetX MNXR95344

56. Phosphatidate phosphatase (18:1(11Z)/16:0)
   H2O [cytoplasm] + 1-(11Z)-octadecenoyl,2-hexadecanoyl-sn-glycerol 3-phosphate [cytoplasm] -> 1,2-Diacyl-sn-glycerol (1-(11Z)-octadecenoyl,2-hexadecanoyl, 18:1(11Z)/16:0) [chloroplast] + Phosphate [cytoplasm]
   Genes: Eint_101390-t26_1-p1
   MetaNetX MNXR102357

Subsystem: Glycerolipid metabolism